Fatty acid oxidation in Homo sapiens
Subsystem of recon (ImNotaGit/MTA), a genome-scale metabolic model of Homo sapiens. It holds 29 reactions and 5 genes.

1. Beta oxidation of long chain fatty acid (FAOXC140)
   6 CoA + 6 FAD + 6 H2O + 6 NAD+ + Tetradecanoyl-CoA (n-C14:0CoA) → 7 Acetyl-CoA + 6 FADH2 + 6 H+ + 6 NADH  (mitochondrion)
   Genes: (ACADS) or (ACADM)

2. Beta oxidation of long chain fatty acid (odd chain) (FAOXC150m)
   6 CoA + 6 FAD + 6 H2O + 6 NAD+ + pentadecanoyl Coenzyme A → 6 Acetyl-CoA + 6 FADH2 + 6 H+ + 6 NADH + Propanoyl-CoA  (mitochondrion)
   Genes: (ACADS) or (ACADM)

3. Beta oxidation of long chain fatty acid (odd chain) (FAOXC170m)
   7 CoA + 7 FAD + 7 H2O + heptadecanoyl coa + 7 NAD+ → 7 Acetyl-CoA + 7 FADH2 + 7 H+ + 7 NADH + Propanoyl-CoA  (mitochondrion)
   Genes: ACADM

4. Beta oxidation of long chain fatty acid (FAOXC2252053m)
   CoA + docosa-4,7,10,13,16-pentaenoyl coenzyme A + H2O + NAD+ + O2 → Acetyl-CoA + Hydrogen peroxide + H+ + NADH + timnodonyl coenzyme A  (mitochondrion)
   Genes: (ACADS) or (ACADM)

5. Beta oxidation of fatty acid (FAOXC2051843m)
   CoA + H2O + NAD+ + timnodonyl coenzyme A → Acetyl-CoA + H+ + NADH + stearidonyl coenzyme A  (mitochondrion)
   Genes: (ACADM) or (ACADS)

6. Beta oxidation of fatty acid (FAOXC18480m)
   5 CoA + FAD + 5 H2O + 5 NAD+ + stearidonyl coenzyme A → 5 Acetyl-CoA + FADH2 + 5 H+ + 5 NADH + Octanoyl-CoA (n-C8:0CoA)  (mitochondrion)
   Genes: (ACADM) or (ACADS)

7. Beta oxidation of med/long chain fatty acid (FAOXC80)
   3 CoA + 3 FAD + 3 H2O + 3 NAD+ + Octanoyl-CoA (n-C8:0CoA) → 4 Acetyl-CoA + 3 FADH2 + 3 H+ + 3 NADH  (mitochondrion)
   Genes: (ACADS) or (ACADM)

8. Beta oxidation  fatty acid (FAOXC1811602m)
   5 CoA + 4 FAD + 5 H2O + 5 NAD+ + vaccenyl coenzyme A → 5 Acetyl-CoA + 4 FADH2 + 5 H+ + 5 NADH + Octanoyl-CoA (n-C8:0CoA)  (mitochondrion)
   Genes: (ACADS) or (ACADM)

9. Beta oxidation  fatty acid (FAOXC1811603m)
   5 CoA + 4 FAD + 5 H2O + 5 NAD+ + Octadecenoyl-CoA (n-C18:1CoA) → 5 Acetyl-CoA + 4 FADH2 + 5 H+ + 5 NADH + Octanoyl-CoA (n-C8:0CoA)  (mitochondrion)
   Genes: (ACADM) or (ACADS)

10. Beta oxidation  fatty acid (FAOXC16180m)
   4 CoA + 3 FAD + 4 H2O + Hexadecenoyl-CoA (n-C16:1CoA) + 4 NAD+ → 4 Acetyl-CoA + 3 FADH2 + 4 H+ + 4 NADH + Octanoyl-CoA (n-C8:0CoA)  (mitochondrion)
   Genes: (ACADS) or (ACADM)

11. Beta oxidation  fatty acid (FAOXC204184m)
   CoA + eicosatetranoyl coenzyme A + FAD + H2O + NAD+ → Acetyl-CoA + FADH2 + H+ + NADH + stearidonyl coenzyme A  (mitochondrion)
   Genes: (ACADS) or (ACADM)

12. Beta oxidation of long chain fatty acid (FAOXC11)
   CoA + 4,8 dimethylnonanoyl-CoA + H2O + NAD+ → Acetyl-CoA + 2,6 dimethylheptanoyl-CoA + H+ + NADH  (mitochondrion)
   Genes: ACADM

13. Beta oxidation of fatty acid (FAOXC182806m)
   5 CoA + 3 FAD + 5 H2O + linoleic coenzyme A + 5 NAD+ → 5 Acetyl-CoA + 3 FADH2 + 5 H+ + 5 NADH + Octanoyl-CoA (n-C8:0CoA)  (mitochondrion)
   Genes: (ACADM) or (ACADS)

14. Beta oxidation  fatty acid (FAOXC1811601m)
   5 CoA + 4 FAD + 5 H2O + 5 NAD+ + trans-Octadec-2-enoyl-CoA → 5 Acetyl-CoA + 4 FADH2 + 5 H+ + 5 NADH + Octanoyl-CoA (n-C8:0CoA)  (mitochondrion)
   Genes: (ACADS) or (ACADM)

15. Beta oxidation of fatty acid (FAOXC18280m)
   5 CoA + 3 FAD + 5 H2O + linoelaidyl coenzyme A + 5 NAD+ → 5 Acetyl-CoA + 3 FADH2 + 5 H+ + 5 NADH + Octanoyl-CoA (n-C8:0CoA)  (mitochondrion)
   Genes: (ACADM) or (ACADS)

16. Beta oxidation of long chain fatty acid (FAOXC200180m)
   arachidyl coenzyme A + CoA + FAD + H2O + NAD+ → Acetyl-CoA + FADH2 + H+ + NADH + Stearoyl-CoA (n-C18:0CoA)  (mitochondrion)
   Genes: (ACADS) or (ACADM)

17. Beta oxidation of long chain fatty acid (FAOXC180)
   CoA + FAD + H2O + NAD+ + Stearoyl-CoA (n-C18:0CoA) → Acetyl-CoA + FADH2 + H+ + NADH + Palmitoyl-CoA (n-C16:0CoA)  (mitochondrion)
   Genes: (ACADS) or (ACADS) or (ACADM) or (ACADM)

18. Beta oxidation of long chain fatty acid (FAOXC16080m)
   4 CoA + 4 FAD + 4 H2O + 4 NAD+ + Palmitoyl-CoA (n-C16:0CoA) → 4 Acetyl-CoA + 4 FADH2 + 4 H+ + 4 NADH + Octanoyl-CoA (n-C8:0CoA)  (mitochondrion)
   Genes: (ACADS) or (ACADM)

19. Beta oxidation of long chain fatty acid (FAOXC160)
   7 CoA + 7 FAD + 7 H2O + 7 NAD+ + Palmitoyl-CoA (n-C16:0CoA) → 8 Acetyl-CoA + 7 FADH2 + 7 H+ + 7 NADH  (mitochondrion)
   Genes: (ACADM) or (ACADS)

20. Beta oxidation of long chain fatty acid (FAOXC226205m)
   cervonyl coenzyme A + CoA + H2O + NAD+ → Acetyl-CoA + H+ + NADH + timnodonyl coenzyme A  (mitochondrion)
   Genes: (ACADS) or (ACADM)

21. Beta oxidation of fatty acid (FAOXC2031836m)
   CoA + dihomo-gamma-linolenyl coenzyme A + FAD + H2O + NAD+ → Acetyl-CoA + FADH2 + H+ + gamma-linolenoyl-CoA + NADH  (mitochondrion)
   Genes: (ACADS) or (ACADM)

22. Beta oxidation of fatty acid (FAOXC183806m)
   5 CoA + 5 H2O + gamma-linolenoyl-CoA + 5 NAD+ + 2 O2 → 5 Acetyl-CoA + 2 Hydrogen peroxide + 5 H+ + 5 NADH + Octanoyl-CoA (n-C8:0CoA)  (mitochondrion)
   Genes: (ACADM) or (ACADS)

23. Beta oxidation of long chain fatty acid (FAOXC2242046m)
   adrenyl coenzyme A + CoA + FAD + H2O + NAD+ → Acetyl-CoA + C20:4-CoA + FADH2 + H+ + NADH  (mitochondrion)
   Genes: (ACADM) or (ACADS)

24. Beta oxidation of long chain fatty acid (FAOXC204)
   C20:4-CoA + 9 CoA + 5 FAD + 9 H2O + 9 NAD+ → 10 Acetyl-CoA + 5 FADH2 + 9 H+ + 9 NADH  (mitochondrion)
   Genes: (ACADM) or (ACADM) or (ACADS) or (ACADS)

25. Beta oxidation of fatty acid (FAOXC183803m)
   5 CoA + 2 FAD + 5 H2O + alpha-Linolenoyl-CoA + 5 NAD+ → 5 Acetyl-CoA + 2 FADH2 + 5 H+ + 5 NADH + Octanoyl-CoA (n-C8:0CoA)  (mitochondrion)
   Genes: (ACADM) or (ACADS)

26. Beta oxidation of long chain fatty acid (FAOXC226)
   cervonyl coenzyme A + 10 CoA + 4 FAD + 10 H2O + 10 NAD+ → 11 Acetyl-CoA + 4 FADH2 + 10 H+ + 10 NADH  (mitochondrion)
   Genes: (ACADS) or (ACADM)

27. Beta oxidation of fatty acid (FAOXC2251836m)
   2 CoA + docosa-4,7,10,13,16-pentaenoyl coenzyme A + 2 H2O + 2 NAD+ → 2 Acetyl-CoA + 2 H+ + gamma-linolenoyl-CoA + 2 NADH  (mitochondrion)
   Genes: (ACADM) or (ACADS)

28. Electron transfer flavoprotein-ubiquinone oxidoreductase (ETFQO)
   Electron transfer flavoprotein reduced + Ubiquinone-10 → Electron transfer flavoprotein oxidized + Ubiquinol-10  (mitochondrion)
   Genes: ETFDH

29. electron transfer flavoprotein (ETF)
   Electron transfer flavoprotein oxidized + FADH2 → Electron transfer flavoprotein reduced + FAD  (mitochondrion)
   Genes: (ETFB) and (ETFA) or (ETFB) and (ETFA)

Genes: ACADS, ACADM, ETFDH, ETFB, ETFA